PreQ0 Metabolism (PW487209)

Organism: Veillonella dispar ATCC 17748
Category: Metabolic
Propagated by homology from PW001893

Description:
PreQ0 or 7-cyano-7-carbaguanine is biosynthesized by degrading GTP. GTP first interacts with water through a GTP cyclohydrolase resulting in the release of a formate, a hydrogen ion and a 7,8-dihydroneopterin 3'-triphosphate. The latter compound then interacts with water through a 6-carboxy-5,6,7,8-tetrahydropterin synthase resulting in a acetaldehyde, triphosphate, 2 hydrogen ion and 6-carboxy-5,6,7,8-tetrahydropterin. The latter compound then reacts spontaneously with a hydrogen ion resulting in the release of a ammonium molecule and a 7-carboxy-7-deazaguanine. This compound then interacts with ATP and ammonium through 7-cyano-7-deazaguanine synthase resulting in the release of water, phosphate, ADP, hydrogen ion and a 7-cyano-7-carbaguanine. The degradation of 7-cyano-7-deazaguanine can lead to produce a preQ1 or a queuine by reacting with 3 hydrogen ions and 2 NADPH through a 7-cyano-7-deazaguanine reductase. PreQ1 then interacts with a guanine 34 in tRNA through a tRNA-guanine transglycosylase resulting in a release of a guanine and a 7-aminomethyl-7-deazaguanosine 34 in tRNA. This nucleic acid then interacts with SAM through a S-adenosylmethionine tRNA ribosyltransferase-isomerase resulting in a release of a hydrogen ion, L-methionine, adenine and an epoxyqueuosine